AGORA2 Staphylococcus aureus NN54: genome-scale metabolic model of Staphylococcus aureus NN54 (version 2.01)
AGORA2 reconstructs the metabolism of human-associated microbes: drafts from KBase/ModelSEED refined with the DEMETER pipeline (Heinken et al. 2023, PMID 36658342).

The model has 1389 reactions, 1158 metabolites and 825 genes. Metabolites by compartment: cytosol 999, extracellular space 159.

Subsystems (reactions, genes):
- Transport, extracellular: 182, 145
- Exchange/demand reaction: 176, 111
- Glycerophospholipid metabolism: 160, 22
- Fatty acid synthesis: 124, 11
- Cell wall biosynthesis: 74, 35
- Nucleotide interconversion: 67, 30
- Valine, leucine, and isoleucine metabolism: 33, 26
- Glycolysis/gluconeogenesis: 33, 32
- Ubiquinone and other terpenoid-quinone biosynthesis: 24, 11
- Arginine and proline metabolism: 24, 27
- Folate metabolism: 24, 18
- Pyrimidine synthesis: 23, 14
- Pyruvate metabolism: 22, 26
- Glycine, serine, alanine, and threonine metabolism: 22, 23
- Citric acid cycle: 21, 21
- Pentose phosphate pathway: 20, 19
- Methionine and cysteine metabolism: 19, 20
- Peptide metabolism: 18, 3
- Histidine metabolism: 17, 16
- Vitamin B2 metabolism: 14, 13
- Aminosugar metabolism: 13, 16
- Reactions with no subsystem: 13, 19
- Thiamine metabolism: 12, 9
- Vitamin B12 metabolism: 11, 3
- CoA synthesis: 11, 10
- Purine synthesis: 11, 11
- Phenylalanine metabolism: 11, 11
- Purine catabolism: 10, 9
- Heme synthesis: 10, 10
- Pyrimidine catabolism: 10, 4
- NAD metabolism: 10, 8
- Galactose metabolism: 9, 6
- Tryptophan metabolism: 9, 14
- Fatty acid oxidation: 9, 8
- Lysine metabolism: 8, 8
- Alanine and aspartate metabolism: 8, 8
- Terpenoid backbone biosynthesis: 8, 5
- Glutamate metabolism: 7, 8
- Glyoxylate and dicarboxylate metabolism: 7, 9
- Glutathione metabolism: 6, 4
- Urea cycle: 6, 8
- Cholesterol metabolism: 6, 5
- Fructose and mannose metabolism: 6, 6
- Propanoate metabolism: 5, 7
- Butanoate metabolism: 5, 5
- Squalene and cholesterol synthesis: 5, 6
- Starch and sucrose metabolism: 5, 3
- Unassigned: 5, 4
- Beta-alanine metabolism: 4, 3
- Drug metabolism: 4, 3
- Nucleotide salvage pathway: 4, 4
- Biotin metabolism: 4, 5
- Pentose and glucuronate interconversions: 3, 3
- Tetrahydrobiopterin metabolism: 3, 2
- Naphthalene degradation: 3, 1
- Inositol phosphate metabolism: 3, 1
- Tyrosine metabolism: 3, 4
- ROS detoxification: 3, 8
- Polycyclic aromatic hydrocarbon degradation: 2, 1
- Vitamin B6 metabolism: 2, 3
- Aminobenzoate degradation: 2, 2
- Methane metabolism: 2, 2
- Oxidative phosphorylation: 2, 5
- tRNA Charging: 2, 2
- Nitrogen metabolism: 2, 1
- Sulfur metabolism: 2, 4
- Benzoate degradation: 1, 1
- Miscellaneous: 1, 0
- Selenoamino acid metabolism: 1, 1
- Biosynthesis of siderophore group nonribosomal peptides: 1, 1
- Lipoate metabolism: 1, 2
- Others: 1, 1